One subsystem of ecoli_k12 (kshitijtandon/fisabio-gapseq-workshop), a genome-scale metabolic model of an organism or community that the file does not name: 3 reactions and 9 genes.

1. beta-alanine:2-oxoglutarate aminotransferase, EC 2.6.1.19
   2-Oxoglutarate + beta-Alanine <-> L-Glutamate + 3-Oxopropanoate  (cytosol)
   Genes: NP_417148.1

2. 4-Aminobutanoate:2-oxoglutarate aminotransferase, EC 2.6.1.19
   2-Oxoglutarate + GABA <-> L-Glutamate + 4-Oxobutanoate  (cytosol)
   Genes: NP_417148.1

3. Succinate-semialdehyde:NADP+ oxidoreductase, EC 1.2.1.79
   H2O + NADP + 4-Oxobutanoate -> 2 H+ + NADPH + Succinate  (cytosol)
   Genes: NP_414846.1 or NP_415816.1 or NP_415903.4 or NP_415933.1 or NP_415961.1 or NP_416042.2 or NP_417147.1 or NP_418045.4

Subsystem: nicotine degradation I (pyridine pathway)